AGORA2 Staphylococcus aureus A10102: Thiamine metabolism
Organism: Staphylococcus aureus A10102
12 reactions and 9 genes.

- 5-amino-1-(5-phospho-D-ribosyl)imidazole + H2O => 4-Amino-5-hydroxymethyl-2-methylpyrimidine + glycolaldehyde + 0.5 O2 + phosphate in the cytosol. 4-amino-5-hydroxymethyl-2-methylpyrimidine synthetase, no gene assigned.
- 4-Amino-5-hydroxymethyl-2-methylpyrimidine + ATP => 4-Amino-2-methyl-5-phosphomethylpyrimidine + ADP + H+ in the cytosol. hydroxymethylpyrimidine kinase (ATP) (EC 2.7.1.49), encoded by SAQG_RS17040.
- 4-Amino-2-methyl-5-phosphomethylpyrimidine + ATP => 2-Methyl-4-amino-5-hydroxymethylpyrimidine diphosphate + ADP in the cytosol. phosphomethylpyrimidine kinase (EC 2.7.4.7), encoded by 553601.3.2386_18.peg.
- 2-Methyl-4-amino-5-hydroxymethylpyrimidine diphosphate + 4-Methyl-5-(2-phosphoethyl)-thiazole + H+ => Diphosphate + Thiamin monophosphate in the cytosol. thiamine-phosphate diphosphorylase (EC 2.5.1.3), encoded by SAQG_RS17030.
- H2O + Thiamin monophosphate => phosphate + Thiamin in the cytosol. Thiamin Phosphatase (EC 3.1.3.1, 3.1.3.100, 3.1.3.2), no gene assigned.
- ATP + Thiamin => AMP + H+ + Thiamine diphosphate in the cytosol. Thiamin Pyrophosphokinase (Ec 2.7.6.2), encoded by SAQG_RS11070.
- H2O + Thiamin => 4-Amino-5-hydroxymethyl-2-methylpyrimidine + 4-Methyl-5-(2-hydroxyethyl)-thiazole + H+ in the cytosol. thiaminase (EC 3.5.99.2), encoded by SAQG_RS17045.
- 4-Methyl-5-(2-hydroxyethyl)-thiazole + ATP => 4-Methyl-5-(2-phosphoethyl)-thiazole + ADP + H+ in the cytosol. hydroxyethylthiazole kinase (EC 2.7.1.50), encoded by SAQG_RS17035.
- 2-Methyl-4-amino-5-hydroxymethylpyrimidine diphosphate + 4-Methyl-5-[2-(phosphonooxy)ethyl]-1,3-thiazole-2-carboxylate + 2 H+ <=> CO2 + Diphosphate + Thiamin monophosphate in the cytosol. Thiamine-phosphate diphosphorylase, encoded by 553601.3.2384_5.peg.
- 5-amino-1-(5-phospho-D-ribosyl)imidazole + H2O + NAD+ => 4-Amino-2-methyl-5-phosphomethylpyrimidine + 2 Formate + 3 H+ + NADH in the cytosol. 4-amino-2-methyl-5-phosphomethylpyrimidine synthetase, no gene assigned.
- Adenylyl-[ThiS protein] + S-sulfanylcysteine-[IscS protein] + NADPH <=> AMP + HS-[IscS protein] + NADP+ + Thiocarboxy-[ThiS protein] in the cytosol. tRNA uracil 4-sulfurtransferase, encoded by 553601.3.1387_21.peg.
- ATP + L-cysteine + 1-deoxy-D-xylulose 5-phosphate + L-tyrosine => 4-Hydroxy-benzyl alcohol + 4-Methyl-5-(2-phosphoethyl)-thiazole + L-alanine + AMP + CO2 + H2O + H+ + Diphosphate in the cytosol. thiazole phosphate synthesis, encoded by unknown gene and SAQG_RS13995 and unknown genes.